Exchange and demand reactions in Mycobacterium haemophilum DSM 44634
Subsystem of KBase model GCF_000340435.2, a genome-scale metabolic model of Mycobacterium haemophilum DSM 44634. It holds 73 reactions.

Boundary reactions, extracellular space, leaves the system: Arsenate; Gly-Gln; CO2; Vitamin B12r; Gly-Tyr; Butyrate; Gly-Phe; Glycine; L-Serine; Amylotriose; ala-L-asp-L; BET; Gly-Cys; ala-L-glu-L; D-Alanine; Nitrate; Gly-Leu; L-Lysine; GABA; D-Mannose; Hg2+; gly-glu-L; met-L-ala-L; Maltose; Nitrite; D-Serine; Ala-His; Acetoacetate; Gly-Met; Choline; Cys-Gly; Maltohexaose; H2S2O3; ala-L-Thr-L; 4-Hydroxy-benzylalcohol; L-Glutamine; Fe(III)dicitrate; Ala-Gln; Cd2+; Arsenite; Cbl; L-alanylglycine; Ala-Leu; gly-pro-L; gly-asn-L; gly-asp-L; PPi; Vitamin B12; Pb; Citrate; L-Proline.

Boundary reactions, extracellular space, both ways: Fe2+; Co2+; Zn2+; Mg; Mn2+; Cl-; D-Glucose; fe3; NH3; Ni2+; Na+; Phosphate; Ca2+; K+; O2; H+; H2O; Cu2+; Sulfate.

Boundary reactions, cytosol, leaves the system: glycogen(n-1); S-Adenosyl-4-methylthio-2-oxobutanoate; Biomass.